Pentose phosphate pathway in Salmonella enterica subsp enterica serovar Enteritidis str 629164 26
Subsystem of AGORA2 Salmonella enterica subsp enterica serovar Enteritidis str 629164 26, a genome-scale metabolic model of Salmonella enterica subsp enterica serovar Enteritidis str 629164 26, version 2.01. It holds 28 reactions and 30 genes.

reaction | equation | compartment | EC | gene rule | PMID
5DGLCNR: 5-dehydro-D-gluconate reductase | 5-Dehydro-D-gluconate + proton + Nicotinamide adenine dinucleotide phosphate - reduced <-> D-gluconate + Nicotinamide adenine dinucleotide phosphate | cytosol | 1.1.1.69 | SEEE6426_RS33530 or SEEE6426_RS30240 | -
GNK: gluconokinase | ATP + D-gluconate -> 6-Phospho-D-gluconate + ADP + proton | cytosol | 2.7.1.12 | SEEE6426_RS30250 or SEEE6426_RS26865 | -
EDD: 6-phosphogluconate dehydratase | 6-Phospho-D-gluconate -> 2-Dehydro-3-deoxy-D-gluconate 6-phosphate + Water | cytosol | 4.2.1.12 | 910416.3.2517_2.peg | -
EDA: 2-dehydro-3-deoxy-phosphogluconate aldolase | 2-Dehydro-3-deoxy-D-gluconate 6-phosphate -> Glyceraldehyde 3-phosphate + Pyruvate | cytosol | 4.1.2.14 | - | -
TALA: Transaldolase | Glyceraldehyde 3-phosphate + Sedoheptulose 7-phosphate <-> D-Erythrose 4-phosphate + D-Fructose 6-phosphate | cytosol | 2.2.1.2 | 910416.3.1603_41.peg or 910416.3.522_41.peg | -
FBA3: Sedoheptulose 1,7-bisphosphate D-glyceraldehyde-3-phosphate-lyase | Sedoheptulose 1,7-bisphosphate <-> Dihydroxyacetone phosphate + D-Erythrose 4-phosphate | cytosol | 4.1.2.13 | SEEE6426_RS43465 or SEEE6426_RS37690 | -
TKT2: Transketolase | D-Erythrose 4-phosphate + D-xylulose 5-phosphate(2-) <-> D-Fructose 6-phosphate + Glyceraldehyde 3-phosphate | cytosol | 2.2.1.1 | 910416.3.218_44.peg or 910416.3.219_43.peg or 910416.3.4309_42.peg or 910416.3.521_42.peg | -
TKT1: Transketolase | alpha-D-Ribose 5-phosphate + D-xylulose 5-phosphate(2-) <-> Glyceraldehyde 3-phosphate + Sedoheptulose 7-phosphate | cytosol | 2.2.1.1 | 910416.3.218_44.peg or 910416.3.219_43.peg or 910416.3.4309_42.peg or 910416.3.521_42.peg | -
PFK_3: ATPSedoheptulose 7-phosphate 1-phosphotransferase | ATP + Sedoheptulose 7-phosphate -> ADP + proton + Sedoheptulose 1,7-bisphosphate | cytosol | 2.7.1.11 | SEEE6426_RS38560 | -
GND: Phosphogluconate Dehydrogenase | 6-Phospho-D-gluconate + Nicotinamide adenine dinucleotide phosphate -> Carbon dioxide + Nicotinamide adenine dinucleotide phosphate - reduced + D-ribulose 5-phosphate(2-) | cytosol | 1.1.1.351, 1.1.1.44 | 910416.3.2999_18.peg | -
RPE: Ribulose 5-Phosphate 3-Epimerase | D-ribulose 5-phosphate(2-) <-> D-xylulose 5-phosphate(2-) | cytosol | 5.1.3.1 | SEEE6426_RS38475 or SEEE6426_RS27150 | -
RPI: Ribose-5-Phosphate Isomerase | alpha-D-Ribose 5-phosphate <-> D-ribulose 5-phosphate(2-) | cytosol | 5.3.1.6 | SEEE6426_RS43440 | -
DRBK: Deoxyribokinase | ATP + 2-deoxy-D-ribose -> 2-deoxy-D-ribose 5-phosphate(2-) + ADP + proton | cytosol | 2.7.1.15 | SEEE6426_RS42090 or SEEE6426_RS23490 | -
DRPA: Deoxyribose-Phosphate Aldolase | 2-deoxy-D-ribose 5-phosphate(2-) -> Acetaldehyde + Glyceraldehyde 3-phosphate | cytosol | 4.1.2.4 | - | -
r0570: 2-Deoxy-D-Ribose 1-Phosphate 1, 5-Phosphomutase Ec:5.4.2.7 | 2-Deoxy-D-ribose 1-phosphate <-> 2-deoxy-D-ribose 5-phosphate(2-) | cytosol | 5.4.2.7 | SEEE6426_RS30705 | -
G6PDH2: glucose 6-phosphate dehydrogenase | D-Glucose 6-phosphate + Nicotinamide adenine dinucleotide phosphate -> 6-phospho-D-glucono-1,5-lactone + proton + Nicotinamide adenine dinucleotide phosphate - reduced | cytosol | - | SEEE6426_RS35055 | -
PGL: 6-Phosphogluconolactonase | 6-phospho-D-glucono-1,5-lactone + Water -> 6-Phospho-D-gluconate + proton | cytosol | 3.1.1.31 | 910416.3.334_32.peg | -
GLCDepp: Glucose dehydrogenase (ubiquinone-8 as acceptor), periplasmatic | D-glucose [periplasm] + Water [periplasm] + Ubiquinone-8 [cytosol] -> D-gluconate [periplasm] + proton [periplasm] + Ubiquinol-8 [cytosol] | several | - | - | -
GNOXmq: beta-D-Glucose:quinone 1-oxoreductase (menaquinone) | beta D-glucose + Menaquinone 8 <-> Gluconolactone + Menaquinol 8 | cytosol | - | 910416.3.1881_17.peg or 910416.3.421_17.peg | -
GNOXuqi: beta-D-Glucose:quinone 1-oxoreductase (ubiquinone), irreversible | beta D-glucose + Ubiquinone-8 -> Gluconolactone + Ubiquinol-8 | cytosol | - | 910416.3.1881_17.peg or 910416.3.421_17.peg | -
IDOND: L-idonate 5-dehydrogenase | 5-Dehydro-D-gluconate + proton + Nicotinamide adenine dinucleotide - reduced <-> L-Idonate + Nicotinamide adenine dinucleotide | cytosol | 1.1.1.264 | SEEE6426_RS30245 or SEEE6426_RS33540 | -
IDOND2: L-indonate 5-dehydrogenase (NADP) | 5-Dehydro-D-gluconate + proton + Nicotinamide adenine dinucleotide phosphate - reduced -> L-Idonate + Nicotinamide adenine dinucleotide phosphate | cytosol | 1.1.1.264 | SEEE6426_RS30245 or SEEE6426_RS33540 | -
PPM: Phosphopentomutase | alpha-D-Ribose 1-phosphate <-> alpha-D-Ribose 5-phosphate | cytosol | 5.4.2.-, 5.4.2.2, 5.4.2.7 | SEEE6426_RS30705 | -
PRPPS: Phosphoribosylpyrophosphate Synthetase | ATP + alpha-D-Ribose 5-phosphate <-> AMP + proton + 5-Phospho-alpha-D-ribose 1-diphosphate | cytosol | 2.7.6.1 | SEEE6426_RS34425 | -
RBK: Ribokinase | ATP + D-ribose -> ADP + proton + alpha-D-Ribose 5-phosphate | cytosol | 2.7.1.15 | SEEE6426_RS23490 or SEEE6426_RS42090 | -
RBK_D: D-Ribulokinase | ATP + D-ribulose -> ADP + proton + D-ribulose 5-phosphate(2-) | cytosol | 2.7.1.47 | SEEE6426_RS32520 | -
RBK_L1: L-ribulokinase (L-ribulose) | ATP + L-Ribulose -> ADP + proton + L-Ribulose 5-phosphate | cytosol | 2.7.1.16 | SEEE6426_RS32520 | -
XYLK: Xylulokinase | ATP + D-xylulose -> ADP + proton + D-xylulose 5-phosphate(2-) | cytosol | 2.7.1.17 | SEEE6426_RS26265 | -

Genes: SEEE6426_RS33530, SEEE6426_RS30240, SEEE6426_RS42090, SEEE6426_RS23490, 910416.3.2517_2.peg, SEEE6426_RS43465, SEEE6426_RS37690, SEEE6426_RS35055, 910416.3.2999_18.peg, SEEE6426_RS30250, SEEE6426_RS26865, 910416.3.1881_17.peg, 910416.3.421_17.peg, SEEE6426_RS30245, SEEE6426_RS33540, SEEE6426_RS38560, 910416.3.334_32.peg, SEEE6426_RS30705, SEEE6426_RS34425, SEEE6426_RS32520, SEEE6426_RS38475, SEEE6426_RS27150, SEEE6426_RS43440, 910416.3.1603_41.peg, 910416.3.522_41.peg, 910416.3.218_44.peg, 910416.3.219_43.peg, 910416.3.4309_42.peg, 910416.3.521_42.peg, SEEE6426_RS26265